One subsystem of 2702.169 (emmamglass/bacterialvaginosis_interactions), a genome-scale metabolic model of Gardnerella vaginalis: 9 reactions and 13 genes.
The model file names no subsystems; reactions are grouped by the subsystem or pathway that their identifiers have in BiGG, VMH, KEGG or MetaCyc, so a group may be only a fragment of its pathway.
Identifiers like gvh:HMPREF9231_0963 are KEGG genes, often of other species, which seem to stand in for this genome's matching genes.

reaction | equation | compartment | EC | gene rule | PMID
ARGSS | L-Aspartate + Citrulline + ATP → L-Argininosuccinate + PPi + AMP + 2 H+ | cytosol | 6.3.4.5 | gvh:HMPREF9231_0963 | -
2-(Nomega-L-arginino)succinate arginine-lyase (fumarate-forming) | L-Argininosuccinate ⇌ L-Arginine + Fumarate | cytosol | 4.3.2.1 | gvh:HMPREF9231_0962 | -
Glutamate-Ammonia Ligase | L-Glutamate + ATP + NH3 → L-Glutamine + ADP + Phosphate + H+ | cytosol | 6.3.1.2 | gvg:HMPREF0421_20432 or gvg:HMPREF0421_20521 | -
Glucosamine--Fructose-6-Phosphate Aminotransferase (Isomerizing) | D-fructose-6-phosphate + L-Glutamine ⇌ D-Glucosamine phosphate + L-Glutamate | cytosol | 2.6.1.16 | gvg:HMPREF0421_20924 | -
ALT | 2-Oxoglutarate + L-Alanine ⇌ Pyruvate + L-Glutamate | cytosol | 2.6.1.2 | gvg:HMPREF0421_20798 or gvh:HMPREF9231_0108 | -
GOGAT | NADP + 2 L-Glutamate ⇌ NADPH + 2-Oxoglutarate + L-Glutamine + H+ | cytosol | 1.4.1.13 | pho:PH0876 or dps:DP0632 | -
Glutamate Dehydrogenase 2 | H2O + NADP + L-Glutamate ⇌ NADPH + NH3 + 2-Oxoglutarate + H+ | cytosol | 1.4.1.3, 1.4.1.4 | pho:PH0876 or dps:DP0632 | -
2-oxoglutarate-glutamate aminotransferase | 2-Oxoglutarate + L-Aspartate ⇌ L-Glutamate + Oxaloacetate | cytosol | 2.6.1.1 | gvg:HMPREF0421_20325 | -
GLUN | H2O + L-Glutamine → NH3 + L-Glutamate | cytosol | 3.5.1.2, 3.5.1.38, 6.3.5.4 | haxi:HAALTHF_04080n or gvh:HMPREF9231_0807 or gvg:HMPREF0421_20758 | -

Subsystem: Alanine, aspartate and glutamate metabolism